iCN718 strain model 470.2913: Peptidoglycan biosynthesis
Organism: Acinetobacter baumannii strain 470.2913
11 reactions and 9 genes.

1. UDP-N-acetylmuramoyl-L-alanine synthetase, EC 6.3.2.8
   L-Alanine + ATP C10H12N5O13P3 + UDP-N-acetylmuramate → ADP C10H12N5O10P2 + H+ + Phosphate + UDP-N-acetylmuramoyl-L-alanine  (cytosol)
   Genes: ABAYE0149

2. UDP-N-acetylmuramoyl-L-alanyl-D-glutamate synthetase, EC 6.3.2.9
   ATP C10H12N5O13P3 + D-Glutamate + UDP-N-acetylmuramoyl-L-alanine → ADP C10H12N5O10P2 + H+ + Phosphate + UDP-N-acetylmuramoyl-L-alanyl-D-glutamate  (cytosol)
   Genes: ABAYE3524

3. UDP-N-acetylmuramoyl-L-alanyl-D-glutamyl-meso-2,6-diaminopimelate synthetase, EC 6.3.2.13
   Meso-2,6-Diaminoheptanedioate + ATP C10H12N5O13P3 + UDP-N-acetylmuramoyl-L-alanyl-D-glutamate → ADP C10H12N5O10P2 + H+ + Phosphate + UDP-N-acetylmuramoyl-L-alanyl-D-gamma-glutamyl-meso-2,6-diaminopimelate  (cytosol)
   Genes: ABAYE0283

4. UDP-N-acetylmuramoyl-L-alanyl-D-glutamyl-meso-2,6-diaminopimeloyl-D-alanyl-D-alanine synthetase, EC 6.3.2.10
   D-Alanyl-D-alanine + ATP C10H12N5O13P3 + UDP-N-acetylmuramoyl-L-alanyl-D-gamma-glutamyl-meso-2,6-diaminopimelate → ADP C10H12N5O10P2 + H+ + Phosphate + UDP-N-acetylmuramoyl-L-alanyl-D-glutamyl-meso-2,6-diaminopimeloyl-D-alanyl-D-alanine  (cytosol)
   Genes: ABAYE0284

5. Phospho-N-acetylmuramoyl-pentapeptide-transferase (meso-2,6-diaminopimelate), EC 2.7.8.13
   Undecaprenyl phosphate + UDP-N-acetylmuramoyl-L-alanyl-D-glutamyl-meso-2,6-diaminopimeloyl-D-alanyl-D-alanine → Undecaprenyl-diphospho-N-acetylmuramoyl-L-alanyl-D-glutamyl-meso-2,6-diaminopimeloyl-D-alanyl-D-alanine + UMP C9H11N2O9P  (cytosol)
   Genes: ABAYE0285

6. UDP-N-acetylglucosamine-N-acetylmuramyl-(pentapeptide)pyrophosphoryl-undecaprenol N-acetylglucosamine transferase, EC 2.4.1.227
   UDP-N-acetyl-D-glucosamine + Undecaprenyl-diphospho-N-acetylmuramoyl-L-alanyl-D-glutamyl-meso-2,6-diaminopimeloyl-D-alanyl-D-alanine → H+ + Undecaprenyl-diphospho-N-acetylmuramoyl-(N-acetylglucosamine)-L-ala-D-glu-meso-2,6-diaminopimeloyl-D-ala-D-ala + UDP C9H11N2O12P2  (cytosol)
   Genes: ABAYE0148

7. GLNSP3, EC 6.3.1.2
   ATP C10H12N5O13P3 + Ammonium + Undecaprenyl-diphospho-N-acetylmuramoyl-(N-acetylglucosamine)-L-ala-D-glu-meso-2,6-diaminopimeloyl-D-ala-D-ala → ADP C10H12N5O10P2 + H+ + Phosphate + Undecaprenyl-diphospho-N-acetylmuramoyl-(N-acetylglucosamine)-L-alanyl-D-glutaminyl-meso-2,6-diaminopimeloyl-D-alanyl-D-alanine  (cytosol)
   Genes: ABAYE1126 or ABAYE1425

8. PPEPTIDO
   Undecaprenyl-diphospho-N-acetylmuramoyl-(N-acetylglucosamine)-L-alanyl-D-glutaminyl-meso-2,6-diaminopimeloyl-D-alanyl-D-alanine → Ppeptido + Undecaprenyl diphosphate  (cytosol)

9. PEPTIDO
   D-Alanine [cytosol] + Ppeptido [cytosol] → 0.8 D-Alanine [extracellular space] + 0.9208 Peptido [cytosol]

10. Undecaprenyl-diphosphatase
   H2O + Undecaprenyl diphosphate → H+ + Phosphate + Undecaprenyl phosphate  (cytosol)
   Genes: ABAYE0716

11. LADMA6
   5 Glycine + Undecaprenyl-diphospho-N-acetylmuramoyl-L-alanyl-D-glutamyl-meso-2,6-diaminopimeloyl-D-alanyl-D-alanine → Undecaprenyl-diphospho-N-acetylmuramoyl-(N-acetylglucosamine)-L-alanyl-D-glutaminyl-meso-2,6-diaminopimeloyl-D-alanyl-D-alanine  (cytosol)